One subsystem of lista-GEM (LabFisUFV/lista-GEM), a genome-scale metabolic model of an organism or community that the file does not name: 10 reactions and 10 genes.
The model file names no subsystems; reactions are grouped by the subsystem or pathway that their identifiers have in BiGG, VMH, KEGG or MetaCyc, so a group may be only a fragment of its pathway.

1. methionyl-tRNA synthetase, EC 6.1.1.10
   ATP + L-methionine + tRNA(Met) → AMP + diphosphate + Met-tRNA(Met)  (mitochondrion)
   Genes: ODQ71220.1
   Note: Included by getModelFromHomology

2. sulfate adenylyltransferase, EC 2.7.7.4
   ATP + H+ + sulphate → 5'-adenylyl sulfate + diphosphate  (cytoplasm)
   Genes: ODQ75936.1 or ODQ75937.1
   Note: Included by getModelFromHomology

3. thioredoxin reductase (NADPH), EC 1.8.1.9
   H+ + NADPH + TRX1 disulphide → NADP(+) + TRX1  (cytoplasm)
   Genes: ODQ76471.1
   Note: Included by getModelFromHomology

4. 5-methyltetrahydropteroyltriglutamate-homocysteine S-methyltransferase, EC 2.1.1.14
   5-methyltetrahydropteroyltri-L-glutamic acid + L-homocysteine → L-methionine + tetrahydropteroyltri-L-glutamic acid  (cytoplasm)
   Genes: ODQ72541.1
   Note: Included by getModelFromHomology

5. methionyl-tRNA synthetase, EC 6.1.1.10
   ATP + L-methionine + tRNA(Met) → AMP + diphosphate + Met-tRNA(Met)  (cytoplasm)
   Genes: ODQ70182.1
   Note: Included by getModelFromHomology

6. cystathionine b-lyase, EC 4.4.1.8
   H2O + L-cystathionine → ammonium + L-homocysteine + pyruvate  (cytoplasm)
   Genes: ODQ69215.1 or ODQ70612.1 or ODQ72613.1
   Note: Included by getModelFromHomology

7. methionine synthase, EC 2.1.1.14
   5-methyltetrahydrofolate + L-homocysteine → H+ + L-methionine + THF  (cytoplasm)
   Genes: ODQ72541.1
   Note: Included by getModelFromHomology

8. cystathionine g-lyase, EC 4.4.1.1
   H2O + L-cystathionine → 2-oxobutanoate + ammonium + L-cysteine  (cytoplasm)
   Genes: ODQ69215.1 or ODQ70612.1 or ODQ72613.1
   Note: Included by getModelFromHomology

9. cystathionine gamma-synthase, EC 2.5.1.48
   L-cysteine + O-acetyl-L-homoserine → acetate + H+ + L-cystathionine  (cytoplasm)
   Genes: ODQ73735.1
   Note: Included by getModelFromHomology

10. O-succinylhomoserine lyase (L-cysteine), EC 4.4.1.1
   L-cysteine + O-succinyl-L-homoserine ⇌ H+ + L-cystathionine + succinate  (cytoplasm)
   Genes: ODQ69215.1 or ODQ70612.1 or ODQ72613.1 or ODQ73735.1
   Note: Included by getModelFromHomology

Subsystem: Selenocompound metabolism